One subsystem of Path2Models BMID000000142444, a genome-scale metabolic model of Alcanivorax dieselolei (strain DSM 16502 / CGMCC 1.3690 / B-5): 12 reactions and 10 genes.
The model assigns no subsystems; reactions are grouped by the KEGG pathway of their KEGG reaction, so a group may be only a fragment of its pathway. Arrows are two-way because the pipeline did not curate directions.

reaction | equation | compartment | EC | gene rule | PMID
O3-acetyl-L-serine:hydrogen-sulfide 2-amino-2-carboxyethyltransferase | acetate + L-cysteine zwitterion <=> O-acetyl-L-serine zwitterion + hydrogen sulfide | intracellular | 2.5.1.47, 2.5.1.49, 2.5.1.65, 4.2.99.8 | B5T_01543 | -
acetyl-CoA:L-serine O-acetyltransferase | CoA + O-acetyl-L-serine zwitterion <=> acetyl-CoA(4-) + L-serine | intracellular | 2.3.1.30 | B5T_03665 | -
O4-succinyl-L-homoserine:hydrogen sulfide S-(3-amino-3-carboxypropyl)transferase | O-succinyl-L-homoserinate(1-) + hydrogen sulfide <=> homocysteine zwitterion + succinate(2-) | intracellular | 2.5.1.-, 2.5.1.48, 4.2.99.9 | B5T_02626 | -
hydrogen-sulfide:NADP+ oxidoreductase | 3 H2O + 3 NADP(+) + hydrogen sulfide <=> 3 H(+) + 3 NADPH + HSO(3)(-) | intracellular | 1.8.1.2, 1.8.2.2 | B5T_02243 or B5T_03040 or B5T_03041 | -
adenosine 3',5'-bisphosphate,sulfite:oxidized-thioredoxin oxidoreductase (3'-phosphoadenosine-5'-phosphosulfate -forming) | H(+) + thioredoxin disulfide + adenosine 3',5'-bisphosphate + HSO(3)(-) <=> thioredoxin + 3'-phosphoadenosine-5'-phosphosulfate | intracellular | 1.8.4.8 | B5T_01488 | -
ATP:adenylylsulfate 3'-phosphotransferase | H(+) + 3'-phosphoadenosine-5'-phosphosulfate + ADP <=> adenosine 5'-phosphosulfate + ATP | intracellular | 2.7.1.25 | B5T_01700 or B5T_00551 | -
ATP:sulfate adenylyltransferase | H(+) + ATP + sulfate <=> diphosphate(3-) + adenosine 5'-phosphosulfate | intracellular | 2.7.7.4 | B5T_03560 | -
3'-Phospho-5'-adenylyl sulfate 3'-phosphohydrolase | H2O + 3'-phosphoadenosine-5'-phosphosulfate <=> adenosine 5'-phosphosulfate + phosphate | intracellular | 3.1.3.7 | B5T_00551 or B5T_01700 | -
ADP:sulfate adenylyltransferase | H(+) + sulfate + ADP <=> adenosine 5'-phosphosulfate + phosphate | intracellular | 2.7.7.5 | B5T_03560 | -
Adenylylsulfate sulfohydrolase | H2O + adenosine 5'-phosphosulfate <=> 2 H(+) + AMP + sulfate | intracellular | 3.6.2.1 | B5T_03560 | -
Hydrogen-sulfide:ferredoxin oxidoreductase | 8 H(+) + 3 reduced ferredoxin + HSO(3)(-) <=> 3 oxidized ferredoxin + 3 H2O + hydrogen sulfide | intracellular | 1.8.7.1 | B5T_02243 or B5T_03040 or B5T_03041 | -
hydrogen-sulfide:acceptor oxidoreductase | 3 H2O + hydrogen sulfide + an oxidized electron acceptor <=> 6 H(+) + AH2 + HSO(3)(-) | intracellular | 1.8.99.1 | B5T_02243 or B5T_03040 or B5T_03041 | -

Genes: B5T_03560, B5T_01700, B5T_00551, B5T_02626, B5T_01543, B5T_03665, B5T_01488, B5T_02243, B5T_03040, B5T_03041

Subsystem: Sulfur metabolism